A KEGG organism pathway
Organism: Helicobacter pylori PeCan18 (Prokaryotes > Bacteria > Campylobacterota > Helicobacter)
Projected from a reference pathway through KEGG orthologs, so not all of it need apply to this organism.

## Reaction sequence 1
1) D-Fructose 6-phosphate + D-Glyceraldehyde 3-phosphate <=> D-Erythrose 4-phosphate + D-Xylulose 5-phosphate (R01067, EC 2.2.1.1). Catalysed by transketolase: HPPC18_01790.
2) D-Erythrose 4-phosphate + D-Fructose 6-phosphate <=> Sedoheptulose 7-phosphate + D-Glyceraldehyde 3-phosphate. Sedoheptulose 7-phosphate + D-Glyceraldehyde 3-phosphate <=> D-Erythrose 4-phosphate + D-Fructose 6-phosphate (R08575, EC 2.2.1.2). Catalysed by transaldolase: HPPC18_07120.
3) Sedoheptulose 7-phosphate + D-Glyceraldehyde 3-phosphate <=> D-Ribose 5-phosphate + D-Xylulose 5-phosphate (R01641, EC 2.2.1.1). Catalysed by transketolase: HPPC18_01790.
4) D-Xylulose 5-phosphate <=> D-Ribulose 5-phosphate. D-Ribulose 5-phosphate <=> D-Xylulose 5-phosphate (R01529, EC 5.1.3.1). Catalysed by ribulose-phosphate 3-epimerase: HPPC18_06845.
5) D-Ribulose 5-phosphate <=> D-Ribose 5-phosphate. D-Ribose 5-phosphate <=> D-Ribulose 5-phosphate (R01056, EC 5.3.1.6). Catalysed by ribose 5-phosphate isomerase B: HPPC18_02755.

## Reaction sequence 2
1) beta-D-Glucose 6-phosphate => D-Glucono-1,5-lactone 6-phosphate. beta-D-Glucose 6-phosphate + NADP+ <=> D-Glucono-1,5-lactone 6-phosphate + NADPH + H+ (R02736, EC 1.1.1.363, 1.1.1.49). Catalysed by glucose-6-phosphate 1-dehydrogenase: HPPC18_05455.
2) D-Glucono-1,5-lactone 6-phosphate => 6-Phospho-D-gluconate. D-Glucono-1,5-lactone 6-phosphate + H2O <=> 6-Phospho-D-gluconate (R02035, EC 3.1.1.31). Catalysed by 6-phosphogluconolactonase: HPPC18_05460.
3) 6-Phospho-D-gluconate => 2-Dehydro-3-deoxy-6-phospho-D-gluconate. 6-Phospho-D-gluconate <=> 2-Dehydro-3-deoxy-6-phospho-D-gluconate + H2O (R02036, EC 4.2.1.12). Catalysed by phosphogluconate dehydratase: HPPC18_05450.
4) 2-Dehydro-3-deoxy-6-phospho-D-gluconate <=> D-Glyceraldehyde 3-phosphate + Pyruvate (R05605, EC 4.1.2.14). Catalysed by 2-dehydro-3-deoxyphosphogluconate aldolase / (4S)-4-hydroxy-2-oxoglutarate aldolase: HPPC18_05445.

## Reaction sequence 3
1) Oxaloacetate + Acetyl-CoA <=> Citrate. Citrate + CoA <=> Acetyl-CoA + H2O + Oxaloacetate (R00351, EC 2.3.3.1). Catalysed by citrate synthase: gltA (HPPC18_00115).
2) Citrate => Isocitrate. Citrate <=> cis-Aconitate + H2O (R01325, EC 4.2.1.3). Catalysed by aconitate hydratase 2 / 2-methylisocitrate dehydratase: HPPC18_03855. Then: Isocitrate <=> cis-Aconitate + H2O (R01900, EC 4.2.1.3). Catalysed by aconitate hydratase 2 / 2-methylisocitrate dehydratase: HPPC18_03855. Alternatively: Citrate <=> Isocitrate (R01324, EC 4.2.1.3). Catalysed by aconitate hydratase 2 / 2-methylisocitrate dehydratase: HPPC18_03855.
3) Isocitrate => 2-Oxoglutarate. Isocitrate + NADP+ <=> Oxalosuccinate + NADPH + H+ (R01899, EC 1.1.1.42). Catalysed by isocitrate dehydrogenase: HPPC18_00120. Then: Oxalosuccinate <=> 2-Oxoglutarate + CO2 (R00268, EC 1.1.1.42). Catalysed by isocitrate dehydrogenase: HPPC18_00120. Alternatively: Isocitrate + NADP+ <=> 2-Oxoglutarate + CO2 + NADPH + H+ (R00267, EC 1.1.1.42). Catalysed by isocitrate dehydrogenase: HPPC18_00120.

## Reaction sequence 4
1) L-Serine => O-Acetyl-L-serine. L-Serine + Acetyl-CoA <=> O-Acetyl-L-serine + CoA (R00586, EC 2.3.1.30). Catalysed by serine O-acetyltransferase: HPPC18_06030.
2) O-Acetyl-L-serine + Hydrogen sulfide => L-Cysteine. O-Acetyl-L-serine + Hydrogen sulfide <=> L-Cysteine + Acetate (R00897, EC 2.5.1.47). Catalysed by cysteine synthase: HPPC18_00555.

## Reaction sequence 5
1) Acetyl-CoA <=> Acetyl phosphate. Acetyl-CoA + Orthophosphate <=> CoA + Acetyl phosphate (R00230, EC 2.3.1.8). Catalysed by phosphate acetyltransferase: HPPC18_04445.
2) Acetyl phosphate <=> Acetate. ATP + Acetate <=> ADP + Acetyl phosphate (R00315, EC 2.7.2.1). Catalysed by acetate kinase: HPPC18_04440.

## Reaction sequence 6 (genes listed for only part of it)
1) CO2 + D-Ribulose 1,5-bisphosphate => 3-Phospho-D-glycerate. Reaction R00024. No gene is listed for this step.
2) 3-Phospho-D-glycerate <=> 3-Phospho-D-glyceroyl phosphate. ATP + 3-Phospho-D-glycerate <=> ADP + 3-Phospho-D-glyceroyl phosphate (R01512, EC 2.7.2.3). Catalysed by phosphoglycerate kinase: pgk (HPPC18_06725).
3) 3-Phospho-D-glyceroyl phosphate <=> D-Glyceraldehyde 3-phosphate. D-Glyceraldehyde 3-phosphate + Orthophosphate + NAD+ <=> 3-Phospho-D-glyceroyl phosphate + NADH + H+ (R01061, EC 1.2.1.12). Catalysed by glyceraldehyde 3-phosphate dehydrogenase (phosphorylating): HPPC18_04525, HPPC18_06730.
4) D-Glyceraldehyde 3-phosphate <=> Glycerone phosphate (R01015, EC 5.3.1.1). Catalysed by triosephosphate isomerase (TIM): tpiA (HPPC18_00965).
5) D-Glyceraldehyde 3-phosphate + Glycerone phosphate <=> D-Fructose 1,6-bisphosphate. D-Fructose 1,6-bisphosphate <=> Glycerone phosphate + D-Glyceraldehyde 3-phosphate (R01068, EC 4.1.2.13). Catalysed by fructose-bisphosphate aldolase, class II: HPPC18_00880.
6) D-Fructose 1,6-bisphosphate => D-Fructose 6-phosphate. D-Fructose 1,6-bisphosphate + H2O <=> D-Fructose 6-phosphate + Orthophosphate (R00762, EC 3.1.3.11). Catalysed by fructose-1,6-bisphosphatase I: HPPC18_06840.
7) D-Fructose 6-phosphate + D-Glyceraldehyde 3-phosphate <=> D-Erythrose 4-phosphate + D-Xylulose 5-phosphate. Reaction R01067 (HPPC18_01790), as in step 1 of reaction sequence 1.
8) D-Erythrose 4-phosphate + Glycerone phosphate => Sedoheptulose 1,7-bisphosphate. Sedoheptulose 1,7-bisphosphate <=> Glycerone phosphate + D-Erythrose 4-phosphate (R01829, EC 4.1.2.13). Catalysed by fructose-bisphosphate aldolase, class II: HPPC18_00880.
9) From the product of step 7: D-Erythrose 4-phosphate + D-Fructose 6-phosphate <=> Sedoheptulose 7-phosphate + D-Glyceraldehyde 3-phosphate. Reaction R08575 (HPPC18_07120), as in step 2 of reaction sequence 1.
10) From the product of step 8: Sedoheptulose 1,7-bisphosphate => Sedoheptulose 7-phosphate. Reaction R01845. No gene is listed for this step.
11) Sedoheptulose 7-phosphate + D-Glyceraldehyde 3-phosphate <=> D-Ribose 5-phosphate + D-Xylulose 5-phosphate. Reaction R01641 (HPPC18_01790), as in step 3 of reaction sequence 1.
12) D-Ribose 5-phosphate <=> D-Ribulose 5-phosphate. Reaction R01056 (HPPC18_02755), as in step 5 of reaction sequence 1.
13) From the product of step 11: D-Xylulose 5-phosphate <=> D-Ribulose 5-phosphate. Reaction R01529 (HPPC18_06845), as in step 4 of reaction sequence 1.
14) D-Ribulose 5-phosphate => D-Ribulose 1,5-bisphosphate. Reaction R01523. No gene is listed for this step.

## Reaction sequence 7 (genes listed for only part of it)
1) beta-D-Glucose 6-phosphate => D-Glucono-1,5-lactone 6-phosphate. Reaction R02736 (HPPC18_05455), as in step 1 of reaction sequence 2. Alternatively: beta-D-Glucose 6-phosphate + NAD+ <=> D-Glucono-1,5-lactone 6-phosphate + NADH + H+ (R10907, EC 1.1.1.363). Catalysed by glucose-6-phosphate 1-dehydrogenase: HPPC18_05455.
2) D-Glucono-1,5-lactone 6-phosphate => 6-Phospho-D-gluconate. Reaction R02035 (HPPC18_05460), as in step 2 of reaction sequence 2.
3) 6-Phospho-D-gluconate => D-Ribulose 5-phosphate. Reaction R01528 or R10221. No gene is listed for this step.
4) D-Ribulose 5-phosphate <=> D-Xylulose 5-phosphate. Reaction R01529 (HPPC18_06845), as in step 4 of reaction sequence 1.
5) From the product of step 3: D-Ribulose 5-phosphate <=> D-Ribose 5-phosphate. Reaction R01056 (HPPC18_02755), as in step 5 of reaction sequence 1.
6) D-Ribose 5-phosphate + D-Xylulose 5-phosphate <=> Sedoheptulose 7-phosphate + D-Glyceraldehyde 3-phosphate. Reaction R01641 (HPPC18_01790), as in step 3 of reaction sequence 1.
7) Sedoheptulose 7-phosphate + D-Glyceraldehyde 3-phosphate <=> D-Erythrose 4-phosphate + D-Fructose 6-phosphate. Reaction R08575 (HPPC18_07120), as in step 2 of reaction sequence 1.
8) D-Erythrose 4-phosphate + D-Xylulose 5-phosphate <=> D-Fructose 6-phosphate + D-Glyceraldehyde 3-phosphate. Reaction R01067 (HPPC18_01790), as in step 1 of reaction sequence 1.
9) D-Fructose 6-phosphate <=> alpha-D-Glucose 6-phosphate. alpha-D-Glucose 6-phosphate <=> D-Fructose 6-phosphate (R13199, EC 5.3.1.9). Catalysed by glucose-6-phosphate isomerase: pgi (HPPC18_05800).
10) alpha-D-Glucose 6-phosphate <=> beta-D-Glucose 6-phosphate (R02739, EC 5.3.1.9). Catalysed by glucose-6-phosphate isomerase: pgi.

## Reaction sequence 8 (genes listed for only part of it)
1) alpha-D-Glucose => alpha-D-Glucose 6-phosphate. ATP + alpha-D-Glucose <=> ADP + alpha-D-Glucose 6-phosphate (R01786, EC 2.7.1.2). Catalysed by glucokinase: glk (HPPC18_05465).
2) alpha-D-Glucose 6-phosphate <=> D-Fructose 6-phosphate. Reaction R13199 (pgi), as in step 9 of reaction sequence 7.
3) D-Fructose 6-phosphate => D-Fructose 1,6-bisphosphate. Reaction R00756 or R05805. No gene is listed for this step.
4) D-Fructose 1,6-bisphosphate <=> Glycerone phosphate + D-Glyceraldehyde 3-phosphate. Reaction R01068 (HPPC18_00880), as in step 5 of reaction sequence 6.
5) Glycerone phosphate <=> D-Glyceraldehyde 3-phosphate. Reaction R01015 (tpiA), as in step 4 of reaction sequence 6.
6) D-Glyceraldehyde 3-phosphate <=> 3-Phospho-D-glyceroyl phosphate. Reaction R01061 (HPPC18_04525, HPPC18_06730), as in step 3 of reaction sequence 6.
7) 3-Phospho-D-glyceroyl phosphate <=> 3-Phospho-D-glycerate. Reaction R01512 (pgk), as in step 2 of reaction sequence 6.
8) 3-Phospho-D-glycerate <=> 2-Phospho-D-glycerate. 2-Phospho-D-glycerate <=> 3-Phospho-D-glycerate (R01518, EC 5.4.2.12). Catalysed by 2,3-bisphosphoglycerate-independent phosphoglycerate mutase: HPPC18_04790.
9) 2-Phospho-D-glycerate <=> Phosphoenolpyruvate. 2-Phospho-D-glycerate <=> Phosphoenolpyruvate + H2O (R00658, EC 4.2.1.11). Catalysed by enolase 1/2/3: eno (HPPC18_00780).
10) Phosphoenolpyruvate => Pyruvate. Reaction R00200. No gene is listed for this step.

## Reaction sequence 9 (genes listed for only part of it)
1) Acetyl-CoA + Oxaloacetate <=> Citrate. Reaction R00351 (gltA), as in step 1 of reaction sequence 3.
2) Citrate => Isocitrate. Reaction R01325 (HPPC18_03855), as in step 2 of reaction sequence 3. Then: Reaction R01900 (HPPC18_03855), as in step 2 of reaction sequence 3. Alternatively: Reaction R01324 (HPPC18_03855), as in step 2 of reaction sequence 3.
3) Isocitrate => 2-Oxoglutarate. Reaction R01899 (HPPC18_00120), as in step 3 of reaction sequence 3. Then: Reaction R00268 (HPPC18_00120), as in step 3 of reaction sequence 3. Alternatively: Reaction R00267 (HPPC18_00120), as in step 3 of reaction sequence 3.
4) 2-Oxoglutarate + Enzyme N6-(lipoyl)lysine => [Dihydrolipoyllysine-residue succinyltransferase] S-succinyldihydrolipoyllysine. Reaction R00621 then R03316 or R01700. No gene is listed for this step.
5) [Dihydrolipoyllysine-residue succinyltransferase] S-succinyldihydrolipoyllysine => Succinyl-CoA + Enzyme N6-(dihydrolipoyl)lysine. Reaction R02570. No gene is listed for this step.
6) Enzyme N6-(dihydrolipoyl)lysine => Enzyme N6-(lipoyl)lysine. Reaction R07618. No gene is listed for this step.
- Alternative to steps 4-5: 2-Oxoglutarate <=> Succinyl-CoA. 2 Reduced ferredoxin + Succinyl-CoA + CO2 + 2 H+ <=> 2 Oxidized ferredoxin + 2-Oxoglutarate + CoA (R01197, EC 1.2.7.11, 1.2.7.3). Catalysed by 2-oxoglutarate/2-oxoacid ferredoxin oxidoreductase subunit alpha: oorA (HPPC18_02835); 2-oxoglutarate/2-oxoacid ferredoxin oxidoreductase subunit beta: oorB (HPPC18_02840); 2-oxoglutarate ferredoxin oxidoreductase subunit delta: oorD (HPPC18_02830); 2-oxoglutarate ferredoxin oxidoreductase subunit gamma: oorC (HPPC18_02845).
7) Succinyl-CoA <=> Succinate. Reaction R00405 or R00432 or R00727 or R10343. No gene is listed for this step.
8) Succinate <=> Fumarate. Reaction R02164. No gene is listed for this step.
9) Fumarate <=> (S)-Malate. (S)-Malate <=> Fumarate + H2O (R01082, EC 4.2.1.2). Catalysed by fumarate hydratase, class II: fumC (HPPC18_06625).
10) (S)-Malate => Oxaloacetate. (S)-Malate + Quinone <=> Oxaloacetate + Hydroquinone (R00361, EC 1.1.5.4). Catalysed by malate dehydrogenase (quinone): HPPC18_00445.

## Reaction sequence 10 (genes listed for only part of it)
1) 3-Phospho-D-glycerate => 3-Phosphonooxypyruvate. 3-Phospho-D-glycerate + NAD+ <=> 3-Phosphonooxypyruvate + NADH + H+ (R01513, EC 1.1.1.95). Catalysed by D-3-phosphoglycerate dehydrogenase / 2-oxoglutarate reductase: HPPC18_05220.
2) 3-Phosphonooxypyruvate => O-Phospho-L-serine. Reaction R04173. No gene is listed for this step.
3) O-Phospho-L-serine => L-Serine. O-Phospho-L-serine + H2O <=> L-Serine + Orthophosphate (R00582, EC 3.1.3.3). Catalysed by phosphoserine phosphatase: HPPC18_03155.

## Further reactions
- Acetyl-CoA => Malonyl-CoA. ATP + Acetyl-CoA + HCO3- <=> ADP + Orthophosphate + Malonyl-CoA (R00742, EC 6.4.1.2). Catalysed by acetyl-CoA carboxylase, biotin carboxylase subunit: HPPC18_05365; acetyl-CoA carboxylase carboxyl transferase subunit alpha: HPPC18_02670; acetyl-CoA carboxylase carboxyl transferase subunit beta: HPPC18_04675; acetyl-CoA carboxylase biotin carboxyl carrier protein: HPPC18_05360.
- Acetoacetyl-CoA <=> Acetyl-CoA. 2 Acetyl-CoA <=> CoA + Acetoacetyl-CoA (R00238, EC 2.3.1.9). Catalysed by acetyl-CoA C-acetyltransferase: HPPC18_03410.
- Acetyl-CoA <=> Pyruvate. 2 Reduced ferredoxin + Acetyl-CoA + CO2 + 2 H+ <=> 2 Oxidized ferredoxin + Pyruvate + CoA (R01196, EC 1.2.7.1, 1.2.7.11). Catalysed by pyruvate ferredoxin oxidoreductase alpha subunit: porA (HPPC18_05505); pyruvate ferredoxin oxidoreductase beta subunit: HPPC18_05510; pyruvate ferredoxin oxidoreductase delta subunit: porD (HPPC18_05500); pyruvate ferredoxin oxidoreductase gamma subunit: HPPC18_05495; 2-oxoglutarate/2-oxoacid ferredoxin oxidoreductase subunit alpha: oorA; 2-oxoglutarate/2-oxoacid ferredoxin oxidoreductase subunit beta: oorB.
- Pyruvate => Phosphoenolpyruvate. ATP + Pyruvate + H2O <=> AMP + Phosphoenolpyruvate + Orthophosphate (R00199, EC 2.7.9.2). Catalysed by pyruvate, water dikinase: HPPC18_00620.
- Acetyl-CoA <=> Pyruvate. Pyruvate + CoA + Oxidized flavodoxin <=> Acetyl-CoA + CO2 + Reduced flavodoxin (R10866, EC 1.2.8.1). Catalysed by pyruvate synthase (flavodoxin) subunit D: porD.
- Hydrogen peroxide => Oxygen. 2 Hydrogen peroxide <=> Oxygen + 2 H2O (R00009, EC 1.11.1.6). Catalysed by catalase: HPPC18_02305, HPPC18_04305.
- Glycine => L-Serine. 5,10-Methylenetetrahydrofolate + Glycine + H2O <=> Tetrahydrofolate + L-Serine (R00945, EC 2.1.2.1). Catalysed by glycine hydroxymethyltransferase: HPPC18_00915.
- 10-Formyltetrahydrofolate => 5,10-Methenyltetrahydrofolate. 5,10-Methenyltetrahydrofolate + H2O <=> 10-Formyltetrahydrofolate + H+ (R01655, EC 3.5.4.9). Catalysed by methylenetetrahydrofolate dehydrogenase (NADP+) / methenyltetrahydrofolate cyclohydrolase: HPPC18_02770.
- 5,10-Methenyltetrahydrofolate => 5,10-Methylenetetrahydrofolate. 5,10-Methylenetetrahydrofolate + NADP+ <=> 5,10-Methenyltetrahydrofolate + NADPH (R01220, EC 1.5.1.5). Catalysed by methylenetetrahydrofolate dehydrogenase (NADP+) / methenyltetrahydrofolate cyclohydrolase: HPPC18_02770.
- D-Ribose 5-phosphate <=> 5-Phospho-alpha-D-ribose 1-diphosphate. ATP + D-Ribose 5-phosphate <=> AMP + 5-Phospho-alpha-D-ribose 1-diphosphate (R01049, EC 2.7.6.1). Catalysed by ribose-phosphate pyrophosphokinase: HPPC18_03650.
- (Z)-But-2-ene-1,2,3-tricarboxylate <=> (2S,3R)-3-Hydroxybutane-1,2,3-tricarboxylate. (2S,3R)-3-Hydroxybutane-1,2,3-tricarboxylate <=> (Z)-But-2-ene-1,2,3-tricarboxylate + H2O (R04425, EC 4.2.1.99). Catalysed by aconitate hydratase 2 / 2-methylisocitrate dehydratase: HPPC18_03855.
- alpha-D-Glucose 6-phosphate <=> beta-D-Fructose 6-phosphate (R02740, EC 5.3.1.9). Catalysed by glucose-6-phosphate isomerase: pgi.
- L-Serine => Ammonia + Pyruvate. L-Serine <=> Pyruvate + Ammonia (R00220, EC 4.3.1.17). Catalysed by L-serine dehydratase: HPPC18_00665.
- Formamide => Formate + Ammonia. Formamide + H2O <=> Formate + Ammonia (R00524, EC 3.5.1.49). Catalysed by formamidase: amiF (HPPC18_06165).

Name of this pathway: Carbon metabolism - Helicobacter pylori PeCan18
KEGG pathway hca01200
Class: Pathway map

Carbon metabolism is the most basic aspect of life. This map presents an overall view of central carbon metabolism, where the number of carbons is shown for each compound denoted by a circle, excluding a cofactor (CoA, CoM, THF, or THMPT) that is replaced by an asterisk. The map contains carbon utilization pathways of glycolysis (map00010), pentose phosphate pathway (map00030), and citrate cycle (map00020), and six known carbon fixation pathways (map00710 and map00720) as well as some pathways of methane metabolism (map00680). The six carbon fixation pathways are: (1) reductive pentose phosphate cycle (Calvin cycle) in plants and cyanobacteria that perform oxygenic photosynthesis, (2) reductive citrate cycle in photosynthetic green sulfur bacteria and some chemolithoautotrophs, (3) 3-hydroxypropionate bi-cycle in photosynthetic green nonsulfur bacteria, two variants of 4-hydroxybutyrate pathways in Crenarchaeota called (4) hydroxypropionate-hydroxybutyrate cycle and (5) dicarboxylate-hydroxybutyrate cycle, and (6) reductive acetyl-CoA pathway in methanogenic bacteria.

## Modules complete in this genome
- Cysteine biosynthesis, serine => cysteine (M00021)
- Citrate cycle, first carbon oxidation, oxaloacetate => 2-oxoglutarate (M00010)
- PRPP biosynthesis, ribose-5P => PRPP (M00005)
- Pentose phosphate pathway, non-oxidative phase, fructose-6P => ribose-5P (M00007)
- Entner-Doudoroff pathway, glucose-6P => glyceraldehyde-3P + pyruvate (M00008)
- Phosphate acetyltransferase-acetate kinase pathway, acetyl-CoA => acetate (M00579)
- Pyruvate oxidation, pyruvate => acetyl-CoA (M00307)
